A KEGG organism pathway
Organism: Nilaparvata lugens (brown planthopper) (Eukaryotes > Animals > Insects > other Insecta)
The steps and any description are KEGG's general ones. This genome's genes are matched to them by orthology.

## Reaction sequence 1
Step 1: beta-D-Glucose 6-phosphate => D-Glucono-1,5-lactone 6-phosphate. beta-D-Glucose 6-phosphate + NADP+ <=> D-Glucono-1,5-lactone 6-phosphate + NADPH + H+ (R02736, EC 1.1.1.363, 1.1.1.49). Catalysed by glucose-6-phosphate 1-dehydrogenase: 111047777. Alternatively: beta-D-Glucose 6-phosphate + NAD+ <=> D-Glucono-1,5-lactone 6-phosphate + NADH + H+ (R10907, EC 1.1.1.363). Catalysed by glucose-6-phosphate 1-dehydrogenase: 111047777.
Step 2: D-Glucono-1,5-lactone 6-phosphate => 6-Phospho-D-gluconate. D-Glucono-1,5-lactone 6-phosphate + H2O <=> 6-Phospho-D-gluconate (R02035, EC 3.1.1.31). Catalysed by 6-phosphogluconolactonase: 111043977.
Step 3: 6-Phospho-D-gluconate => D-Ribulose 5-phosphate. 6-Phospho-D-gluconate + NADP+ <=> D-Ribulose 5-phosphate + CO2 + NADPH + H+ (R01528, EC 1.1.1.44). Catalysed by 6-phosphogluconate dehydrogenase: Pgd (111057817). Alternatively: 6-Phospho-D-gluconate + NAD+ <=> D-Ribulose 5-phosphate + CO2 + NADH + H+ (R10221, EC 1.1.1.343). Catalysed by 6-phosphogluconate dehydrogenase: Pgd.
Step 4: D-Ribulose 5-phosphate <=> D-Xylulose 5-phosphate (R01529, EC 5.1.3.1). Catalysed by ribulose-phosphate 3-epimerase: Rpe (111044879).
Step 5: From the product of step 3: D-Ribulose 5-phosphate <=> D-Ribose 5-phosphate. D-Ribose 5-phosphate <=> D-Ribulose 5-phosphate (R01056, EC 5.3.1.6). Catalysed by ribose 5-phosphate isomerase A: Rpi (111046520).
Step 6: D-Ribose 5-phosphate + D-Xylulose 5-phosphate <=> Sedoheptulose 7-phosphate + D-Glyceraldehyde 3-phosphate. Sedoheptulose 7-phosphate + D-Glyceraldehyde 3-phosphate <=> D-Ribose 5-phosphate + D-Xylulose 5-phosphate (R01641, EC 2.2.1.1). Catalysed by transketolase: 111057290.
Step 7: Sedoheptulose 7-phosphate + D-Glyceraldehyde 3-phosphate <=> D-Erythrose 4-phosphate + D-Fructose 6-phosphate (R08575, EC 2.2.1.2). Catalysed by transaldolase: Taldo (111049919).
Step 8: D-Erythrose 4-phosphate + D-Xylulose 5-phosphate <=> D-Fructose 6-phosphate + D-Glyceraldehyde 3-phosphate. D-Fructose 6-phosphate + D-Glyceraldehyde 3-phosphate <=> D-Erythrose 4-phosphate + D-Xylulose 5-phosphate (R01067, EC 2.2.1.1). Catalysed by transketolase: 111057290.
Step 9: D-Fructose 6-phosphate <=> alpha-D-Glucose 6-phosphate. alpha-D-Glucose 6-phosphate <=> D-Fructose 6-phosphate (R13199, EC 5.3.1.9). Catalysed by glucose-6-phosphate isomerase: 111046975, 111057397.
Step 10: alpha-D-Glucose 6-phosphate <=> beta-D-Glucose 6-phosphate (R02739, EC 5.3.1.9). Catalysed by glucose-6-phosphate isomerase: 111046975, 111057397.

## Reaction sequence 2
Step 1: alpha-D-Glucose => alpha-D-Glucose 6-phosphate. ATP + alpha-D-Glucose <=> ADP + alpha-D-Glucose 6-phosphate (R01786, EC 2.7.1.1). Catalysed by hexokinase: 111043460, Hex-A (111061493). Alternatively: alpha-D-Glucose + ADP <=> alpha-D-Glucose 6-phosphate + AMP (R09085, EC 2.7.1.147). Catalysed by ADP-dependent glucokinase: 111052119.
Step 2: alpha-D-Glucose 6-phosphate <=> D-Fructose 6-phosphate. Reaction R13199 (111046975, 111057397), as in step 9 of reaction sequence 1.
Step 3: D-Fructose 6-phosphate => D-Fructose 1,6-bisphosphate. ATP + D-Fructose 6-phosphate <=> ADP + D-Fructose 1,6-bisphosphate (R00756, EC 2.7.1.11). Catalysed by 6-phosphofructokinase 1: Pfk (111064121).
Step 4: D-Fructose 1,6-bisphosphate <=> Glycerone phosphate + D-Glyceraldehyde 3-phosphate (R01068, EC 4.1.2.13). Catalysed by fructose-bisphosphate aldolase, class I: Ald1 (111043812), 111049767, 111050191.
Step 5: Glycerone phosphate <=> D-Glyceraldehyde 3-phosphate. D-Glyceraldehyde 3-phosphate <=> Glycerone phosphate (R01015, EC 5.3.1.1). Catalysed by triosephosphate isomerase (TIM): Tpi (111059767).
Step 6: D-Glyceraldehyde 3-phosphate <=> 3-Phospho-D-glyceroyl phosphate. D-Glyceraldehyde 3-phosphate + Orthophosphate + NAD+ <=> 3-Phospho-D-glyceroyl phosphate + NADH + H+ (R01061, EC 1.2.1.12). Catalysed by glyceraldehyde 3-phosphate dehydrogenase (phosphorylating): 111058668, 111062628, 120356609.
Step 7: 3-Phospho-D-glyceroyl phosphate <=> 3-Phospho-D-glycerate. ATP + 3-Phospho-D-glycerate <=> ADP + 3-Phospho-D-glyceroyl phosphate (R01512, EC 2.7.2.3). Catalysed by phosphoglycerate kinase: 111046992, 111052098, 111063555, 111063707, 120348821.
Step 8: 3-Phospho-D-glycerate <=> 2-Phospho-D-glycerate. 2-Phospho-D-glycerate <=> 3-Phospho-D-glycerate (R01518, EC 5.4.2.11). Catalysed by 2,3-bisphosphoglycerate-dependent phosphoglycerate mutase: 111044326, 111044559, 120350959.
Step 9: 2-Phospho-D-glycerate <=> Phosphoenolpyruvate. 2-Phospho-D-glycerate <=> Phosphoenolpyruvate + H2O (R00658, EC 4.2.1.11). Catalysed by enolase 1/2/3: 111046809, 120348915, 120349293.
Step 10: Phosphoenolpyruvate => Pyruvate. ATP + Pyruvate <=> ADP + Phosphoenolpyruvate (R00200, EC 2.7.1.40). Catalysed by pyruvate kinase: 111048393, 111048644, 111049678.

## Reaction sequence 3
Step 1: Acetyl-CoA + Oxaloacetate <=> Citrate. Citrate + CoA <=> Acetyl-CoA + H2O + Oxaloacetate (R00351, EC 2.3.3.1). Catalysed by citrate synthase: kdn (111052457).
Step 2: Citrate => Isocitrate. Citrate <=> cis-Aconitate + H2O (R01325, EC 4.2.1.3). Catalysed by aconitate hydratase: 111044390, 111064425, 120355889. Then: Isocitrate <=> cis-Aconitate + H2O (R01900, EC 4.2.1.3). Catalysed by aconitate hydratase: 111044390, 111064425, 120355889. Alternatively: Citrate <=> Isocitrate (R01324, EC 4.2.1.3). Catalysed by aconitate hydratase: 111044390, 111064425, 120355889.
Step 3: Isocitrate => 2-Oxoglutarate. Isocitrate + NADP+ <=> Oxalosuccinate + NADPH + H+ (R01899, EC 1.1.1.42). Catalysed by isocitrate dehydrogenase: Idh (111053490), 111057518. Then: Oxalosuccinate <=> 2-Oxoglutarate + CO2 (R00268, EC 1.1.1.42). Catalysed by isocitrate dehydrogenase: Idh, 111057518. Alternatively: Isocitrate + NADP+ <=> 2-Oxoglutarate + CO2 + NADPH + H+ (R00267, EC 1.1.1.42). Catalysed by isocitrate dehydrogenase: Idh, 111057518. Alternatively: Isocitrate + NAD+ <=> 2-Oxoglutarate + CO2 + NADH + H+ (R00709, EC 1.1.1.41). Catalysed by isocitrate dehydrogenase (NAD+): 111052134, Idh3g (111052492), 111063061, Idh3b (111063801), Idh3a (111064356).
Step 4: 2-Oxoglutarate + Enzyme N6-(lipoyl)lysine => [Dihydrolipoyllysine-residue succinyltransferase] S-succinyldihydrolipoyllysine. 2-Oxoglutarate + Thiamin diphosphate <=> 3-Carboxy-1-hydroxypropyl-ThPP + CO2 (R00621, EC 1.2.4.2). Catalysed by 2-oxoglutarate dehydrogenase E1 component: 111046263, 111049140, 111049146. Then: 3-Carboxy-1-hydroxypropyl-ThPP + Enzyme N6-(lipoyl)lysine <=> [Dihydrolipoyllysine-residue succinyltransferase] S-succinyldihydrolipoyllysine + Thiamin diphosphate (R03316, EC 1.2.4.2). Catalysed by 2-oxoglutarate dehydrogenase E1 component: 111046263, 111049140, 111049146. Alternatively: 2-Oxoglutarate + Enzyme N6-(lipoyl)lysine <=> [Dihydrolipoyllysine-residue succinyltransferase] S-succinyldihydrolipoyllysine + CO2 (R01700, EC 1.2.4.2). Catalysed by 2-oxoglutarate dehydrogenase E1 component: 111046263, 111049140, 111049146.
Step 5: [Dihydrolipoyllysine-residue succinyltransferase] S-succinyldihydrolipoyllysine => Succinyl-CoA + Enzyme N6-(dihydrolipoyl)lysine. Succinyl-CoA + Enzyme N6-(dihydrolipoyl)lysine <=> CoA + [Dihydrolipoyllysine-residue succinyltransferase] S-succinyldihydrolipoyllysine (R02570, EC 2.3.1.61). Catalysed by 2-oxoglutarate dehydrogenase E2 component (dihydrolipoamide succinyltransferase): 111049584.
Step 6: Enzyme N6-(dihydrolipoyl)lysine => Enzyme N6-(lipoyl)lysine. Enzyme N6-(dihydrolipoyl)lysine + NAD+ <=> Enzyme N6-(lipoyl)lysine + NADH + H+ (R07618, EC 1.8.1.4). Catalysed by dihydrolipoyl dehydrogenase: 111059050.
Step 7: Succinyl-CoA <=> Succinate. GTP + Succinate + CoA <=> GDP + Orthophosphate + Succinyl-CoA (R00432, EC 6.2.1.4). Catalysed by succinyl-CoA synthetase alpha subunit: Scsalpha1 (111050731); succinyl-CoA synthetase beta subunit: ScsbetaA (111046062), 111053016, 111053168, ScsbetaG (111058219), 120354013. Alternatively: ITP + Succinate + CoA <=> IDP + Orthophosphate + Succinyl-CoA (R00727, EC 6.2.1.4). Catalysed by succinyl-CoA synthetase alpha subunit: Scsalpha1; succinyl-CoA synthetase beta subunit: ScsbetaA, 111053016, 111053168, ScsbetaG, 120354013.
Step 8: Succinate <=> Fumarate. Quinone + Succinate <=> Hydroquinone + Fumarate (R02164, EC 1.3.5.1). Catalysed by succinate dehydrogenase (ubiquinone) flavoprotein subunit: SdhA (111053513); succinate dehydrogenase (ubiquinone) iron-sulfur subunit: SdhB (111043388); succinate dehydrogenase (ubiquinone) cytochrome b560 subunit: 111046154, 120348872; succinate dehydrogenase (ubiquinone) membrane anchor subunit: SdhD (111046288), 120351293.
Step 9: Fumarate <=> (S)-Malate. (S)-Malate <=> Fumarate + H2O (R01082, EC 4.2.1.2). Catalysed by fumarate hydratase, class II: 111059684.
Step 10: (S)-Malate <=> Oxaloacetate. (S)-Malate + NAD+ <=> Oxaloacetate + NADH + H+ (R00342, EC 1.1.1.37). Catalysed by malate dehydrogenase: Mdh1 (111059929); malate dehydrogenase: Mdh2 (111045253), 111049817, 111050950, 111057712.

## Reaction sequence 4
Step 1: Propanoyl-CoA => Propenoyl-CoA. Electron-transferring flavoprotein + Propanoyl-CoA <=> Reduced electron-transferring flavoprotein + Propenoyl-CoA (R04432, EC 1.3.8.1). Catalysed by butyryl-CoA dehydrogenase: 111046144, 111046729, 111049576. Alternatively: Propanoyl-CoA + Oxygen <=> Propenoyl-CoA + Hydrogen peroxide (R12356, EC 1.3.3.6). Catalysed by acyl-CoA oxidase: 111047242, 111047257, ACOX1 (111064091), 120355182.
Step 2: Propenoyl-CoA => 3-Hydroxypropionyl-CoA. 3-Hydroxypropionyl-CoA <=> Propenoyl-CoA + H2O (R03045, EC 4.2.1.17). Catalysed by enoyl-CoA hydratase: 111059501, 111060500, 111060505, 120355144, 120356729.
Step 3: 3-Hydroxypropionyl-CoA => 3-Hydroxypropanoate. 3-Hydroxypropanoate + CoA <=> 3-Hydroxypropionyl-CoA + H2O (R03158, EC 3.1.2.4). Catalysed by 3-hydroxyisobutyryl-CoA hydrolase: 111057801, 120355773.
Step 4: 3-Hydroxypropanoate => 3-Oxopropanoate. 3-Hydroxypropanoate + NAD+ <=> 3-Oxopropanoate + NADH + H+ (R01608, EC 1.1.1.59). Catalysed by 3-hydroxyisobutyrate/3-hydroxypropionate dehydrogenase: 111053946.
Step 5: 3-Oxopropanoate => Acetyl-CoA. 3-Oxopropanoate + CoA + NAD+ <=> Acetyl-CoA + CO2 + NADH + H+ (R00705, EC 1.2.1.18, 1.2.1.27). Catalysed by malonate-semialdehyde dehydrogenase (acetylating) / methylmalonate-semialdehyde dehydrogenase: 111058571. Alternatively: 3-Oxopropanoate + CoA + NADP+ <=> Acetyl-CoA + CO2 + NADPH + H+ (R00706, EC 1.2.1.18). Catalysed by malonate-semialdehyde dehydrogenase (acetylating) / methylmalonate-semialdehyde dehydrogenase: 111058571.

## Reaction sequence 5
Step 1: Glycine + Lipoylprotein <=> [Protein]-S8-aminomethyldihydrolipoyllysine + CO2 (R03425, EC 1.4.4.2). Catalysed by glycine cleavage system P protein (glycine dehydrogenase): 111044141.
Step 2: [Protein]-S8-aminomethyldihydrolipoyllysine + Tetrahydrofolate <=> Dihydrolipoylprotein + 5,10-Methylenetetrahydrofolate + Ammonia (R04125, EC 2.1.2.10). Catalysed by glycine cleavage system T protein (aminomethyltransferase): 111056461.
Step 3: Dihydrolipoylprotein => Lipoylprotein. Dihydrolipoylprotein + NAD+ <=> Lipoylprotein + NADH + H+ (R03815, EC 1.8.1.4). Catalysed by dihydrolipoyl dehydrogenase: 111059050.
Step 4: From the substrate of step 2: Glycine + Tetrahydrofolate => Ammonia + 5,10-Methylenetetrahydrofolate. Glycine + Tetrahydrofolate + NAD+ <=> 5,10-Methylenetetrahydrofolate + Ammonia + CO2 + NADH + H+ (R01221, EC 1.4.1.27). Catalysed by glycine cleavage system P protein (glycine dehydrogenase): 111044141; dihydrolipoyl dehydrogenase: 111059050; glycine cleavage system T protein (aminomethyltransferase): 111056461; glycine cleavage system H protein: ppl (111052557).

## Reaction sequence 6
Step 1: 3-Phospho-D-glycerate => 3-Phosphonooxypyruvate. 3-Phospho-D-glycerate + NAD+ <=> 3-Phosphonooxypyruvate + NADH + H+ (R01513, EC 1.1.1.95). Catalysed by D-3-phosphoglycerate dehydrogenase / 2-oxoglutarate reductase: 111045857.
Step 2: 3-Phosphonooxypyruvate => O-Phospho-L-serine. O-Phospho-L-serine + 2-Oxoglutarate <=> 3-Phosphonooxypyruvate + L-Glutamate (R04173, EC 2.6.1.52). Catalysed by phosphoserine aminotransferase: 111063659.
Step 3: O-Phospho-L-serine => L-Serine. O-Phospho-L-serine + H2O <=> L-Serine + Orthophosphate (R00582, EC 3.1.3.3). Catalysed by phosphoserine phosphatase: aay (111052347).

## Reaction sequence 7 (genes listed for only part of it)
Step 1: CO2 + D-Ribulose 1,5-bisphosphate => 3-Phospho-D-glycerate. Reaction R00024. No gene is listed for this step.
Step 2: 3-Phospho-D-glycerate <=> 3-Phospho-D-glyceroyl phosphate. Reaction R01512 (111046992, 111052098, 111063555, 111063707, 120348821), as in step 7 of reaction sequence 2.
Step 3: 3-Phospho-D-glyceroyl phosphate <=> D-Glyceraldehyde 3-phosphate. Reaction R01061 (111058668, 111062628, 120356609), as in step 6 of reaction sequence 2.
Step 4: D-Glyceraldehyde 3-phosphate <=> Glycerone phosphate. Reaction R01015 (Tpi), as in step 5 of reaction sequence 2.
Step 5: D-Glyceraldehyde 3-phosphate + Glycerone phosphate <=> D-Fructose 1,6-bisphosphate. Reaction R01068 (Ald1, 111049767, 111050191), as in step 4 of reaction sequence 2.
Step 6: D-Fructose 1,6-bisphosphate => D-Fructose 6-phosphate. D-Fructose 1,6-bisphosphate + H2O <=> D-Fructose 6-phosphate + Orthophosphate (R00762, EC 3.1.3.11). Catalysed by fructose-1,6-bisphosphatase I: fbp (111057108).
Step 7: D-Fructose 6-phosphate + D-Glyceraldehyde 3-phosphate <=> D-Erythrose 4-phosphate + D-Xylulose 5-phosphate. Reaction R01067 (111057290), as in step 8 of reaction sequence 1.
Step 8: D-Erythrose 4-phosphate + Glycerone phosphate => Sedoheptulose 1,7-bisphosphate. Sedoheptulose 1,7-bisphosphate <=> Glycerone phosphate + D-Erythrose 4-phosphate (R01829, EC 4.1.2.13). Catalysed by fructose-bisphosphate aldolase, class I: Ald1, 111049767, 111050191.
Step 9: From the product of step 7: D-Erythrose 4-phosphate + D-Fructose 6-phosphate <=> Sedoheptulose 7-phosphate + D-Glyceraldehyde 3-phosphate. Reaction R08575 (Taldo), as in step 7 of reaction sequence 1.
Step 10: From the product of step 8: Sedoheptulose 1,7-bisphosphate => Sedoheptulose 7-phosphate. Reaction R01845. No gene is listed for this step.
Step 11: Sedoheptulose 7-phosphate + D-Glyceraldehyde 3-phosphate <=> D-Ribose 5-phosphate + D-Xylulose 5-phosphate. Reaction R01641 (111057290), as in step 6 of reaction sequence 1.
Step 12: D-Ribose 5-phosphate <=> D-Ribulose 5-phosphate. Reaction R01056 (Rpi), as in step 5 of reaction sequence 1.
Step 13: From the product of step 11: D-Xylulose 5-phosphate <=> D-Ribulose 5-phosphate. Reaction R01529 (Rpe), as in step 4 of reaction sequence 1.
Step 14: D-Ribulose 5-phosphate => D-Ribulose 1,5-bisphosphate. Reaction R01523. No gene is listed for this step.

## Reaction sequence 8 (genes listed for only part of it)
Step 1: D-Ribulose 1,5-bisphosphate => 2-Phosphoglycolate + 3-Phospho-D-glycerate. Reaction R03140. No gene is listed for this step.
Step 2: 2-Phosphoglycolate => Glycolate. 2-Phosphoglycolate + H2O <=> Glycolate + Orthophosphate (R01334, EC 3.1.3.18). Catalysed by phosphoglycolate phosphatase: 111058053.
Step 3: Glycolate + Oxygen <=> Glyoxylate + Hydrogen peroxide (R00475, EC 1.1.3.15). Catalysed by (S)-2-hydroxy-acid oxidase: Hao (111050870).
Step 4: Hydrogen peroxide => Oxygen. 2 Hydrogen peroxide <=> Oxygen + 2 H2O (R00009, EC 1.11.1.6). Catalysed by catalase: 111052534, 120348960.
Step 5: From the product of step 3: Glyoxylate + L-Glutamate => 2-Oxoglutarate + Glycine. Glycine + 2-Oxoglutarate <=> Glyoxylate + L-Glutamate (R00372, EC 2.6.1.44). Catalysed by alanine-glyoxylate transaminase / (R)-3-amino-2-methylpropionate-pyruvate transaminase: 111054011.
* Alternative to step 5: Glyoxylate => Glycine. L-Alanine + Glyoxylate <=> Pyruvate + Glycine (R00369, EC 2.6.1.44). Catalysed by alanine-glyoxylate transaminase / (R)-3-amino-2-methylpropionate-pyruvate transaminase: 111054011.
Step 6: Glycine => L-Serine. 5,10-Methylenetetrahydrofolate + Glycine + H2O <=> Tetrahydrofolate + L-Serine (R00945, EC 2.1.2.1). Catalysed by glycine hydroxymethyltransferase: 111045950, Shmt (111058789).
Step 7: L-Serine + Glyoxylate => Hydroxypyruvate + Glycine. Reaction R00588. No gene is listed for this step.
Step 8: Hydroxypyruvate => D-Glycerate. Reaction R01388 or R01392. No gene is listed for this step.
Step 9: D-Glycerate => 3-Phospho-D-glycerate. Reaction R01514. No gene is listed for this step.
Step 10: From the product of step 7: Glycine => Ammonia. Reaction R01221 (111044141, 111059050, 111056461, ppl), as in step 4 of reaction sequence 5.

## Further reactions
* Propanoyl-CoA => (S)-Methylmalonyl-CoA. ATP + Propanoyl-CoA + HCO3- <=> ADP + Orthophosphate + (S)-Methylmalonyl-CoA (R01859, EC 6.4.1.3). Catalysed by propionyl-CoA carboxylase alpha subunit: 111045727; propionyl-CoA carboxylase beta subunit: 111049955.
* Crotonoyl-CoA <=> (S)-3-Hydroxybutanoyl-CoA. (S)-3-Hydroxybutanoyl-CoA <=> Crotonoyl-CoA + H2O (R03026, EC 4.2.1.17). Catalysed by enoyl-CoA hydratase: 111059501, 111060500, 111060505, 120355144, 120356729.
* Acetoacetyl-CoA <=> Acetyl-CoA. 2 Acetyl-CoA <=> CoA + Acetoacetyl-CoA (R00238, EC 2.3.1.9). Catalysed by acetyl-CoA C-acetyltransferase: 111059604.
* Pyruvate => Oxaloacetate. ATP + Pyruvate + HCO3- <=> ADP + Orthophosphate + Oxaloacetate (R00344, EC 6.4.1.1). Catalysed by pyruvate carboxylase: PCB (111059250).
* Oxaloacetate <=> L-Aspartate. L-Aspartate + 2-Oxoglutarate <=> Oxaloacetate + L-Glutamate (R00355, EC 2.6.1.1). Catalysed by aspartate aminotransferase, cytoplasmic: Got1 (111053298); aspartate aminotransferase, mitochondrial: Got2 (111044734).
* Pyruvate <=> L-Alanine. L-Alanine + 2-Oxoglutarate <=> Pyruvate + L-Glutamate (R00258, EC 2.6.1.2). Catalysed by alanine transaminase: 111044066, 111044270, 111052271.
* Acetate => Acetyl-CoA. ATP + Acetate + CoA <=> AMP + Diphosphate + Acetyl-CoA (R00235, EC 6.2.1.1). Catalysed by acetyl-CoA synthetase: AcCoAS (111057202).
* (S)-Malate <=> Pyruvate + CO2. (S)-Malate + NADP+ <=> Pyruvate + CO2 + NADPH + H+ (R00216, EC 1.1.1.40). Catalysed by malate dehydrogenase (oxaloacetate-decarboxylating)(NADP+): Men-b (111053321), 111053324.
* D-Ribose 5-phosphate <=> 5-Phospho-alpha-D-ribose 1-diphosphate. ATP + D-Ribose 5-phosphate <=> AMP + 5-Phospho-alpha-D-ribose 1-diphosphate (R01049, EC 2.7.6.1). Catalysed by ribose-phosphate pyrophosphokinase: Prps (111053456).
* 2-Oxoglutarate <=> L-Glutamate. L-Glutamate + NADP+ + H2O <=> 2-Oxoglutarate + Ammonia + NADPH + H+ (R00248, EC 1.4.1.3). Catalysed by glutamate dehydrogenase (NAD(P)+): 111051606, Gdh (111064051).
* Pyruvate => Acetyl-CoA. Pyruvate + CoA + NAD+ <=> Acetyl-CoA + CO2 + NADH + H+ (R00209, EC 1.2.1.104). Catalysed by pyruvate dehydrogenase E1 component subunit alpha: 111046252, 111046667, 111050807, 120348807; pyruvate dehydrogenase E1 component subunit beta: 111044848, 111062395, 120354930; dihydrolipoyl dehydrogenase: 111059050; pyruvate dehydrogenase E2 component (dihydrolipoyllysine-residue acetyltransferase): muc (111051316), 111055142, 111062433, 120355221.
* Butanoyl-CoA => Crotonoyl-CoA. Butanoyl-CoA + FAD <=> FADH2 + Crotonoyl-CoA (R01175, EC 1.3.3.6, 1.3.8.1). Catalysed by acyl-CoA oxidase: 111047242, 111047257, ACOX1, 120355182; butyryl-CoA dehydrogenase: 111046144, 111046729, 111049576.
* 2-Oxoglutarate => Succinyl-CoA. 2-Oxoglutarate + CoA + NAD+ <=> Succinyl-CoA + CO2 + NADH + H+ (R08549, EC 1.2.1.105). Catalysed by 2-oxoglutarate dehydrogenase E1 component: 111046263, 111049140, 111049146; dihydrolipoyl dehydrogenase: 111059050; 2-oxoglutarate dehydrogenase E2 component (dihydrolipoamide succinyltransferase): 111049584.
* alpha-D-Glucose 6-phosphate <=> beta-D-Fructose 6-phosphate (R02740, EC 5.3.1.9). Catalysed by glucose-6-phosphate isomerase: 111046975, 111057397.
* L-Serine => Ammonia + Pyruvate. L-Serine <=> Pyruvate + Ammonia (R00220, EC 4.3.1.19). Catalysed by threonine dehydratase: 111051350.
* Formaldehyde => Formate. S-(Hydroxymethyl)glutathione + NAD+ <=> S-Formylglutathione + NADH + H+ (R06983, EC 1.1.1.284). Catalysed by S-(hydroxymethyl)glutathione dehydrogenase / alcohol dehydrogenase: Fdh (111049392).
* D-Glucono-1,5-lactone => D-Gluconic acid. D-Glucono-1,5-lactone + H2O <=> D-Gluconic acid (R01519, EC 3.1.1.17). Catalysed by gluconolactonase: 111048025, 111048705, 111049293, 111051732, 111053276, 111053277, 111059945, 111064168, 120356060.

Name of this pathway: Carbon metabolism - Nilaparvata lugens (brown planthopper)
KEGG pathway nlu01200
Class: Pathway map

Carbon metabolism is the most basic aspect of life. This map presents an overall view of central carbon metabolism, where the number of carbons is shown for each compound denoted by a circle, excluding a cofactor (CoA, CoM, THF, or THMPT) that is replaced by an asterisk. The map contains carbon utilization pathways of glycolysis (map00010), pentose phosphate pathway (map00030), and citrate cycle (map00020), and six known carbon fixation pathways (map00710 and map00720) as well as some pathways of methane metabolism (map00680). The six carbon fixation pathways are: (1) reductive pentose phosphate cycle (Calvin cycle) in plants and cyanobacteria that perform oxygenic photosynthesis, (2) reductive citrate cycle in photosynthetic green sulfur bacteria and some chemolithoautotrophs, (3) 3-hydroxypropionate bi-cycle in photosynthetic green nonsulfur bacteria, two variants of 4-hydroxybutyrate pathways in Crenarchaeota called (4) hydroxypropionate-hydroxybutyrate cycle and (5) dicarboxylate-hydroxybutyrate cycle, and (6) reductive acetyl-CoA pathway in methanogenic bacteria.

## Modules complete in this genome
* Serine biosynthesis, glycerate-3P => serine (M00020)
* Citrate cycle, first carbon oxidation, oxaloacetate => 2-oxoglutarate (M00010)
* Citrate cycle, second carbon oxidation, 2-oxoglutarate => oxaloacetate (M00011)
* Glycolysis, core module involving three-carbon compounds (M00002)
* Pentose phosphate pathway (Pentose phosphate cycle) (M00004)
* PRPP biosynthesis, ribose-5P => PRPP (M00005)
* Pentose phosphate pathway, oxidative phase, glucose-6P => ribulose-5P (M00006)
* Glycolysis (Embden-Meyerhof pathway), glucose => pyruvate (M00001)
* Pentose phosphate pathway, non-oxidative phase, fructose-6P => ribose-5P (M00007)
* Citrate cycle (TCA cycle, Krebs cycle) (M00009)
* Malonate semialdehyde pathway, propanoyl-CoA => acetyl-CoA (M00013)
* Glycine cleavage system (M00621)
* Pyruvate oxidation, pyruvate => acetyl-CoA (M00307)
